One subsystem of Eggerthella lenta DSM 2243 (maitevs/proyecto_redes), a genome-scale metabolic model of Eggerthella lenta DSM 2243: 3 reactions and 4 genes.
The model file names no subsystems; reactions are grouped by the subsystem or pathway that their identifiers have in BiGG, VMH, KEGG or MetaCyc, so a group may be only a fragment of its pathway.

1. Phosphoserine Transaminase, EC 2.6.1.52
   3-phosphonatooxypyruvate(3-) + L-glutamate -> 2-Oxoglutarate + O-Phospho-L-serine  (cytosol)
   Genes: 479437_5_1369_2_peg

2. Phosphoserine Phosphatase (L-Serine), EC 3.1.3.3
   Water + O-Phospho-L-serine -> Hydrogenphosphate + L-serine  (cytosol)
   Genes: 479437_5_1311_4_peg or 479437_5_1499_4_peg

3. Glycine Hydroxymethyltransferase, Reversible, EC 2.1.2.1
   L-serine + 5,6,7,8-Tetrahydrofolate <-> Glycine + Water + 5,10-Methylenetetrahydrofolate  (cytosol)
   Genes: 479437_5_1062_peg

Subsystem: Glycine and Serine Metabolism